1249651.3 (emmamglass/PATHGENN): Glycerophospholipid metabolism
Organism: Ehrlichia chaffeensis str. Heartland
8 reactions and 9 genes.
The model file names no subsystems; reactions are grouped by the subsystem or pathway that their identifiers have in BiGG, VMH, KEGG or MetaCyc, so a group may be only a fragment of its pathway.
Gene identifiers with a prefix, such as ech:ECH_0340, appear to be sequence matches in KEGG and can belong to other species.

reaction | equation | compartment | EC | gene rule | PMID
1.1.1.8-RXN | Glycerol-3-phosphate + NAD <-> NADH + H+ + Glycerone-phosphate | cytosol | 1.1.1.8, 1.1.1.94 | ech:ECH_0340 | -
Glycerol-3-Phosphate Dehydrogenase (Nad(P)+)-(Nadp) | NADP + Glycerol-3-phosphate <-> NADPH + H+ + Glycerone-phosphate | cytosol | 1.1.1.94 | ech:ECH_0340 | -
Sn-Glycerol-1-Phosphate:Nad 2-Oxidoreductase | DL-Glyceryl 1-phosphate + NAD <-> NADH + H+ + Glycerone-phosphate | cytosol | 1.1.1.261 | ech:ECH_1084 | -
Sn-Glycerol-1-Phosphate:Nadp 2-Oxidoreductase | NADP + DL-Glyceryl 1-phosphate <-> NADPH + H+ + Glycerone-phosphate | cytosol | 1.1.1.261 | ech:ECH_1084 | -
Phosphatidylglycerophosphate phosphohydrolase | Phosphatidylglycerophosphate + H2O <-> Phosphatidylglycerol + Phosphate | cytosol | 3.1.3.27 | echa:ECHHL_0802 or bpsi:IX83_03475 | -
Cdp-Diacylglycerol:Phosphatidylglycerol 3-Phosphatidyltransferase | CDP-diacylglycerol + Phosphatidylglycerol <-> Cardiolipin + CMP + H+ | cytosol | 2.7.8.- | echa:ECHHL_0098 | -
Phsophatidyl-L-serine carboxy-lyase | ps_BS + H+ <-> Phosphatidylethanolamine + CO2 | cytosol | 4.1.1.65 | lbj:LBJ_1632 or ech:ECH_0779 or laj:A0128_11655 | -
CTP:phosphatidate cytidyltransferase | 1,2-diacyl-sn-glycerol 3-phosphate + CTP <-> CDP-diacylglycerol + PPi | cytosol | 2.7.7.41 | echa:ECHHL_0224 | -

Genes: ech:ECH_0340, echa:ECHHL_0802, bpsi:IX83_03475, lbj:LBJ_1632, ech:ECH_0779, laj:A0128_11655, echa:ECHHL_0224, echa:ECHHL_0098, ech:ECH_1084